AGORA2 Klebsiella pneumoniae subsp pneumoniae KPNIH8: Purine catabolism
Organism: Klebsiella pneumoniae subsp pneumoniae KPNIH8
15 reactions and 22 genes.
Reactions are grouped by the subsystem they have in other AGORA2 strains.

- 5-amino-1-(5-phospho-D-ribosyl)imidazole-4-carboxylate + H+ -> 5-amino-1-(5-phospho-D-ribosyl)imidazole + CO2 in the cytoplasm. 5aizc decarboxylase (EC 4.1.1.21), encoded by (KPNIH8_RS20810 and KPNIH8_RS20805) or KPNIH8_RS20810 or KPNIH8_RS20805. MetaNetX MNXR81638.
- 5-Hydroxyisourate + H2O <-> 5-Hydroxy-2-oxo-4-ureido-2,5-dihydro-1H-imidazole-5-carboxylate + H+ in the cytoplasm. 5-Hydroxyisourate amidohydrolase, encoded by KPNIH8_RS11000 or WP_004152268.1 or WP_002898996.1.
- Adenosine + H2O + H+ -> Inosine + Ammonium in the cytoplasm. Adenosine Deaminase (EC 3.5.4.4), encoded by WP_004151209.1 or KPNIH8_RS22535. Rhea 24411; KEGG R01560; MetaNetX MNXR95432.
- Inosine + phosphate <-> Hypoxanthine + alpha-D-Ribose 1-phosphate in the cytoplasm. Purine-Nucleoside Phosphorylase (Inosine) (EC 2.4.2.1, 2.4.2.15), encoded by KPNIH8_RS19730 or WP_002887789.1. Rhea 27649; KEGG R01863; MetaNetX MNXR103347.
- Deoxyinosine + phosphate <-> 2-Deoxy-D-ribose 1-phosphate + Hypoxanthine in the cytoplasm. Purine-Nucleoside Phosphorylase (Deoxyinosine) (EC 2.4.2.1, 2.4.2.4), encoded by KPNIH8_RS19730 or WP_002887789.1. Rhea 27753; KEGG R02748; MetaNetX MNXR103348.
- 2-deoxyadenosine + phosphate <-> 2-Deoxy-D-ribose 1-phosphate + Adenine in the cytoplasm. Purine-Nucleoside Phosphorylase (Deoxyadenosine) (EC 2.4.2.1), encoded by KPNIH8_RS19730 or WP_002887789.1. Rhea 27745; KEGG R02557; MetaNetX MNXR103344.
- Deoxyguanosine + phosphate <-> 2-Deoxy-D-ribose 1-phosphate + Guanine in the cytoplasm. Purine-Nucleoside Phosphorylase (Deoxyguanosine) (EC 2.4.2.1, 2.4.2.4), encoded by KPNIH8_RS19730 or WP_002887789.1. Rhea 27741; KEGG R01969; MetaNetX MNXR103346.
- Guanine + H2O + H+ -> Ammonium + Xanthine in the cytoplasm. Guanine Deaminase (EC 3.5.4.3), encoded by KPNIH8_RS09260 or WP_002905525.1 or KPNIH8_RS22535 or WP_004151209.1. Rhea 14668; KEGG R01676; MetaNetX MNXR100464.
- Diphosphate + Xanthosine 5-phosphate <-> 5-Phospho-alpha-D-ribose 1-diphosphate + Xanthine in the cytoplasm. Xanthine phosphoribosyltransferase, reversible (EC 2.4.2.22, 2.4.2.8), encoded by KPNIH8_RS08490 or KPNIH8_RS06125 or WP_002889733.1. MetaNetX MNXR70076.
- Guanosine + phosphate <-> Guanine + alpha-D-Ribose 1-phosphate in the cytoplasm. Purine-Nucleoside Phosphorylase (Guanosine) (EC 2.4.2.1, 2.4.2.15), encoded by KPNIH8_RS19730 or WP_002887789.1. Rhea 13236; KEGG R02147; MetaNetX MNXR103345.
- Nebularine + phosphate <-> Purine + alpha-D-Ribose 1-phosphate in the cytoplasm. Purine nucleoside:orthophosphate ribosyltransferase, encoded by WP_002887789.1.
- Adenosine + H2O -> Adenine + D-ribose in the cytoplasm. adenosine hydrolase (EC 3.2.2.8), encoded by KPNIH8_RS22775 or KPNIH8_RS19930 or KPNIH8_RS02425 or WP_004151492.1. MetaNetX MNXR68287.
- Allantoin + H2O -> allantoate + H+ in the cytoplasm. allantoinase (EC 3.5.2.5), encoded by WP_002905520.1. MetaNetX MNXR81659.
- allantoate + H2O <-> (-)-Ureidoglycolate + Urea in the cytoplasm. Allantoate amidinohydrolase (EC 3.5.3.4), encoded by WP_004151698.1. MetaNetX MNXR665.
- H2O + IMP -> Inosine + phosphate in the cytoplasm. 5-Nucleotidase (IMP) (EC 3.1.3.5, 3.1.3.99), encoded by KPNIH8_RS09850 or KPNIH8_RS20890. Rhea 27721; KEGG R01126; MetaNetX MNXR102030.

Genes: KPNIH8_RS20810, KPNIH8_RS20805, KPNIH8_RS11000, WP_004152268.1, WP_002898996.1, WP_004151209.1, KPNIH8_RS22535, KPNIH8_RS22775, KPNIH8_RS19930, KPNIH8_RS02425, WP_004151492.1, WP_004151698.1, WP_002905520.1, KPNIH8_RS09260, WP_002905525.1, KPNIH8_RS09850, KPNIH8_RS20890, WP_002887789.1, KPNIH8_RS19730, KPNIH8_RS08490, KPNIH8_RS06125, WP_002889733.1